One subsystem of AGORA2 Streptococcus mitis 11 5, a genome-scale metabolic model of Streptococcus mitis 11 5, version 2.01: 4 reactions and 7 genes.

- NAD+ + All-trans-Retinol ⇌ H+ + NADH + All-trans-Retinal in the cytosol. Retinol Dehydrogenase (All-Trans) (EC 1.1.1.1, 1.1.1.105), encoded by D064_RS17815 or WP_004257473.1 or D064_RS19040 or D064_RS20235.
- All-trans-Retinol ⇌ 11-cis-retinol in the cytosol. Retinol Isomerase (11-Cis) (EC 5.2.1.7), encoded by WP_000087893.1.
- Palmitoyl-CoA (n-C16:0CoA) + 11-cis-retinol ⇌ 11-Cis-Retinyl-Palmitate + CoA in the cytosol. Long-Chain-Alcohol O-Fatty-Acyltransferase (EC 2.3.1.75, 2.3.1.76, 2.3.1.135), encoded by D064_RS11365 or pta.
- Acyl coenzyme A + All-trans-Retinol ⇌ Retinyl Ester + CoA + H+ in the cytosol. Acyl-CoA:retinol O-acyltransferase, encoded by pta or D064_RS11365.

Genes: D064_RS11365, pta, D064_RS17815, WP_004257473.1, D064_RS19040, D064_RS20235, WP_000087893.1

Subsystem: Vitamin A metabolism